trehalose degradation II (cytosolic) in an organism or community that the file does not name
Subsystem of filtered-Reactions.tbl (DriesClose/Validation-PaRMMoSaHN), a genome-scale metabolic model of an organism or community that the file does not name. It holds 3 reactions and 1 gene.

reaction | equation | compartment | EC | gene rule | PMID
rxn00216_c0: ATP:D-glucose 6-phosphotransferase | D-Glucose + ATP -> H+ + ADP + D-glucose-6-phosphate | cytosol | 2.7.1.1, 2.7.1.2 | MAHDIM_11645 | -
rxn01169_c0: ATP:beta-D-glucose 6-phosphotransferase | beta-D-Glucose + ATP -> H+ + ADP + beta-D-Glucose 6-phosphate | cytosol | 2.7.1.1, 2.7.1.2 | MAHDIM_11645 | -
rxn15249_c0: ATP:alpha-D-glucose 6-phosphotransferase | ATP + ALPHA-D-GLUCOSE -> H+ + ADP + 6-O-phosphonato-alpha-D-glucopyranose | cytosol | 2.7.1.1, 2.7.1.2 | MAHDIM_11645 | -